One subsystem of AGORA2 Escherichia coli 10 0869, a genome-scale metabolic model of Escherichia coli 10 0869, version 2.01: 27 reactions and 30 genes.

- cellobiose + H2O => 2 D-glucose in the cytosol. 1,4-beta-D-Glucan glucohydrolase (EC 3.2.1.21), encoded by WP_000871478.1.
- H2O + alpha-Methyl-D-glucoside <=> D-glucose + methanol in the cytosol. beta-glucosidase (methyl-alpha-D-glucoside) (EC 3.2.1.21), encoded by WP_000871478.1.
- H2O + beta-Methylglucoside <=> D-glucose + methanol in the cytosol. beta-glucosidase (EC 3.2.1.21), encoded by WP_000871478.1.
- Maltose + phosphate <=> beta D-Glucose 1-phosphate + D-glucose in the cytosol. Maltose phosphorylase (EC 2.4.1.8), encoded by BC20_RS16245 and BC20_RS16245.
- phosphate + Trehalose <=> beta D-Glucose 1-phosphate + D-glucose in the cytosol. alpha,alpha-Trehalose:orthophosphate beta-D-glucosyltransferase (EC 2.4.1.64), encoded by BC20_RS16245 and BC20_RS16245.
- 2 Sucrose <=> 1F-beta-D-Fructosylsucrose + D-glucose in the cytosol. Sucrose:sucrose 1F-beta-D-fructosyltransferase, encoded by WP_001301736.1 or BC20_RS19890.
- ATP + cellobiose => 6-Phospho-beta-D-glucosyl-(1,4)-D-glucose + ADP + H+ in the cytosol. beta-glucoside kinase, cellobiose kinase, encoded by BC20_RS18225 or WP_001116570.1.
- ADP alpha-D-glucoside(2-) => ADP + Glycogen + H+ in the cytosol. glycogen synthase (ADPGlc) (EC 2.4.1.21), encoded by BC20_RS05565.
- Glycogen + phosphate => D-Glucose 1-phosphate in the cytosol. glycogen phosphorylase, encoded by BC20_RS05645 or (WP_000993447.1 or BC20_RS05570 or WP_000081903.1).
- 3-Phospho-D-glyceroyl phosphate + D-Glucose 1-phosphate => 3-Phospho-D-glycerate + Alpha-D-Glucose 1,6-bisphosphate in the cytosol. 3 phospho D glyceroyl phosphate alpha D glucose 1 phosphate 6 phosphotransferase, encoded by BC20_RS02910.
- 2 D-Glucose 1-phosphate + H+ => Alpha-D-Glucose 1,6-bisphosphate + D-glucose in the cytosol. D Glucose 1 phosphate D glucose 1 phosphate 6 phosphotransferase irreversible, encoded by WP_001301733.1.
- maltopentaose + phosphate <=> D-Glucose 1-phosphate + Maltotetraose in the cytosol. Maltodextrin phosphorylase (maltopentaose) (EC 2.4.1.1), encoded by BC20_RS05645.
- Maltohexaose + phosphate <=> D-Glucose 1-phosphate + maltopentaose in the cytosol. Maltodextrin phosphorylase (maltohexaose) (EC 2.4.1.1), encoded by BC20_RS05645.
- maltoheptaose + phosphate <=> D-Glucose 1-phosphate + Maltohexaose in the cytosol. Maltodextrin phosphorylase (maltoheptaose) (EC 2.4.1.1), encoded by BC20_RS05645.
- Maltose + Maltohexaose => D-glucose + maltoheptaose in the cytosol. Amylomaltase (maltohexaose) (EC 2.4.1.25), encoded by BC20_RS05650.
- Maltose + maltopentaose => D-glucose + Maltohexaose in the cytosol. Amylomaltase (maltopentaose) (EC 2.4.1.25), encoded by BC20_RS05650.
- Maltose + Maltotetraose => D-glucose + maltopentaose in the cytosol. Amylomaltase (maltotetraose) (EC 2.4.1.25), encoded by BC20_RS05650.
- H2O + Maltose 6-phosphate => D-Glucose 6-phosphate + D-glucose in the cytosol. maltose-6-phosphate hydrolase (EC 3.2.1.122), encoded by BC20_RS03995.
- D-Glucose 6-phosphate + UDPglucose => H+ + alpha,alpha-Trehalose 6-phosphate + UDP in the cytosol. alpha,alpha-trehalose-phosphate synthase (UDP-forming) (EC 2.4.1.15), encoded by BC20_RS13410.
- H2O + alpha,alpha-Trehalose 6-phosphate => D-Glucose 6-phosphate + D-glucose in the cytosol. trehalose-6-phosphate hydrolase (EC 3.2.1.93), encoded by BC20_RS01245.
- H2O + alpha,alpha-Trehalose 6-phosphate => phosphate + Trehalose in the cytosol. trehalose-phosphatase (EC 3.1.3.12), encoded by BC20_RS13405.
- Trehalose <=> Maltose in the cytosol. maltose trehalose isomerase (EC 5.4.99.16), encoded by BC20_RS07865 or WP_000064226.1.
- Maltose + maltotriose => D-glucose + Maltotetraose in the cytosol. Amylomaltase (maltotriose) (EC 2.4.1.25), encoded by BC20_RS05650.
- H2O + Maltose => 2 D-glucose in the cytosol. Alpha-Glucosidase (EC 3.2.1.20), encoded by (WP_000380864.1 or WP_000695518.1) or BC20_RS22535.
- Acetyl-CoA + Maltose <=> Acetyl-maltose + CoA in the cytosol. maltose O-acetyltransferase (EC 2.3.1.79), encoded by BC20_RS22245 or WP_000102553.1.
- H2O + Trehalose => 2 D-glucose in the cytosol. Alpha, Alpha-Trehalase (EC 3.2.1.28), encoded by WP_000934216.1 or BC20_RS04955 or (BC20_RS14780 or WP_000945944.1).
- H2O + UDPglucose => D-Glucose 1-phosphate + 2 H+ + UMP in the cytosol. UDPglucose Pyrophosphohydrolase (EC 3.6.1.45, 3.6.1.8, 3.6.1.9), encoded by BC20_RS22140.

Subsystem: Starch and sucrose metabolism